One subsystem of Escherichia_coli_O157:H7_str._Sakai_Metacyc (JunGeng/Microbiota-D3), a genome-scale metabolic model of Escherichia coli O157:H7 str. Sakai: 11 reactions and 18 genes.

1. 2,3-bisphosphoglycerate-dependent phosphoglycerate mutase, EC 5.4.2.11
   2-phospho-D-glycerate <-> 3-phospho-D-glycerate  (system)
   Genes: gpmA

2. 2,3-bisphosphoglycerate-independent phosphoglycerate mutase;2,3-bisphosphoglycerate-dependent phosphoglycerate mutase;cofactor-independent phosphoglycerate mutase, EC 5.4.2.12
   2-phospho-D-glycerate <-> 3-phospho-D-glycerate  (system)
   Genes: gpmM or ytjC

3. phosphoglycerate kinase;3-phosphoglycerate kinase, EC 2.7.2.3
   ATP + 3-phospho-D-glycerate <-> ADP + 3-phospho-D-glyceroyl-phosphate  (system)
   Genes: pgk

4. glyceraldehyde-3-phosphate dehydrogenase;NAD-dependent glyceraldehyde-3-phosphate dehydrogenase;NAD+-dependent glyceraldehyde-3-phosphate dehydrogenase;glyceraldehyde 3-phosphate dehydrogenase, EC 1.2.1.12
   D-glyceraldehyde 3-phosphate + NAD+ + phosphate <-> 3-phospho-D-glyceroyl-phosphate + NADH + H+  (system)
   Genes: gapC or gapA

5. glucokinase;alpha-D-glucopyranose 6-kinase;ATP:D-glucose 6-phosphotransferase;hexokinase, EC 2.7.1.1, 2.7.1.2
   ATP + D-Glucose -> ADP + D-glucose-6-phosphate + H+  (system)
   Genes: nagC or mlc or glk

6. phosphohexose isomerase;phosphoglucose isomerase;glucose-6-phosphate isomerase;Glucose-6-phosphate isomerase;glucose 6-phosphate isomerase, EC 5.3.1.9
   D-glucose-6-phosphate <-> beta-D-fructofuranose 6-phosphate  (system)
   Genes: pgi

7. 6-phosphofructokinase;6-phosphofructose kinase, EC 2.7.1.11
   ATP + beta-D-fructofuranose 6-phosphate -> ADP + beta-D-fructose 1,6-bisphosphate + H+  (system)
   Genes: pfkB or pfkA

8. fructose-bisphosphate aldolase;fructose-1,6-bisphosphate aldolase;D-fructose-1,6-bisphosphate D-glyceraldehyde-3-phosphate-lyase (glycerone-phosphate-forming);fructose bisphosphate aldolase;D-fructose 1,6-bisphosphate aldolase, EC 4.1.2.13
   beta-D-fructose 1,6-bisphosphate <-> glycerone phosphate + D-glyceraldehyde 3-phosphate  (system)
   Genes: fbaB or fbaA

9. triose phosphate isomerase;D-glyceraldehyde-3-phosphate aldose-ketose-isomerase;triosephosphate isomerase;triose-phosphate isomerase, EC 5.3.1.1
   D-glyceraldehyde 3-phosphate <-> glycerone phosphate  (system)
   Genes: tpiA

10. enolase;phosphoglycerate enolase;phosphopyruvate hydratase, EC 4.2.1.11
   2-phospho-D-glycerate <-> phosphoenolpyruvate + H2O  (system)
   Genes: eno

11. pyruvate kinase, EC 2.7.1.40
   ADP + phosphoenolpyruvate + H+ -> ATP + pyruvate  (system)
   Genes: pykF or pykA

Genes: gpmA, nagC, mlc, glk, gapC, gapA, fbaB, fbaA, pfkB, pfkA, gpmM, ytjC, eno, tpiA, pgk, pgi, pykF, pykA

Subsystem: glycolysis III (from glucose)